NT5004 (franciscozorrilla/melanie_screen_GEMs): Glycerophospholipid metabolism
Organism: an organism or community that the file does not name
143 reactions and 18 genes.
The model file names no subsystems; reactions are grouped by the subsystem or pathway that their identifiers have in BiGG, VMH, KEGG or MetaCyc, so a group may be only a fragment of its pathway.

- 2-Acyl-sn-glycero-3-phosphoethanolamine (n-C16:0) + ATP + Hexadecanoate (n-C16:0) => AMP + Phosphatidylethanolamine (dihexadecanoyl, n-C16:0) + Diphosphate in the cytosol. 2-acyl-glycerophospho-ethanolamine acyltransferase (n-C16:0) (EC 2.3.1.40), encoded by NZ_CP040530_1_2372 or NZ_CP040530_1_3957.
- 2-Acyl-sn-glycero-3-phosphoglycerol (n-C16:0) + ATP + Hexadecanoate (n-C16:0) => AMP + Phosphatidylglycerol (dihexadecanoyl, n-C16:0) + Diphosphate in the cytosol. 2-acyl-glycerophospho-glycerol acyltransferase (n-C16:0), encoded by NZ_CP040530_1_2372 or NZ_CP040530_1_3957.
- Dodecanoyl-ACP (n-C12:0ACP) + H+ + Phosphate => Acyl carrier protein + Dodecanoly-phosphate (n-C12:0) in the cytosol. Acyl-(acyl carrier protein):phosphate acyltransferase (C12:0), encoded by NZ_CP040530_1_1243.
- Dodecanoly-phosphate (n-C12:0) + H2O => Dodecanoate (n-C12:0) + 2 H+ + Phosphate in the cytosol. Acylphosphatase (C12:0), no gene assigned.
- 2-Acyl-sn-glycero-3-phosphoethanolamine (n-C12:0) + ATP + Dodecanoate (n-C12:0) => AMP + Phosphatidylethanolamine (didodecanoyl, n-C12:0) + Diphosphate in the cytosol. 2-acyl-glycerophospho-ethanolamine acyltransferase (n-C12:0), encoded by NZ_CP040530_1_2372 or NZ_CP040530_1_3957.
- 2-Acyl-sn-glycero-3-phosphoglycerol (n-C12:0) + ATP + Dodecanoate (n-C12:0) => AMP + Phosphatidylglycerol (didodecanoyl, n-C12:0) + Diphosphate in the cytosol. 2-acyl-glycerophospho-glycerol acyltransferase (n-C12:0), encoded by NZ_CP040530_1_2372 or NZ_CP040530_1_3957.
- H+ + Myristoyl-ACP (n-C14:0ACP) + Phosphate => Acyl carrier protein + Tetradecanoyl-phosphate (n-C14:0) in the cytosol. Acyl-(acyl carrier protein):phosphate acyltransferase (C14:0), encoded by NZ_CP040530_1_1243.
- H2O + Tetradecanoyl-phosphate (n-C14:0) => 2 H+ + Phosphate + Tetradecanoate (n-C14:0) in the cytosol. Acylphosphatase (C14:0), no gene assigned.
- 2-Acyl-sn-glycero-3-phosphoethanolamine (n-C14:0) + ATP + Tetradecanoate (n-C14:0) => AMP + Phosphatidylethanolamine (ditetradecanoyl, n-C14:0) + Diphosphate in the cytosol. 2-acyl-glycerophospho-ethanolamine acyltransferase (n-C14:0), encoded by NZ_CP040530_1_2372 or NZ_CP040530_1_3957.
- 2-Acyl-sn-glycero-3-phosphoglycerol (n-C14:0) + ATP + Tetradecanoate (n-C14:0) => AMP + Phosphatidylglycerol (ditetradecanoyl, n-C14:0) + Diphosphate in the cytosol. 2-acyl-glycerophospho-glycerol acyltransferase (n-C14:0), encoded by NZ_CP040530_1_2372 or NZ_CP040530_1_3957.
- H+ + Phosphate + Cis-tetradec-7-enoyl-[acyl-carrier protein] (n-C14:1) => Acyl carrier protein + Tetradecanoyl-phosphate (n-C14:1) in the cytosol. Acyl-(acyl carrier protein):phosphate acyltransferase (C14:1), encoded by NZ_CP040530_1_1243.
- H2O + Tetradecanoyl-phosphate (n-C14:1) => 2 H+ + Phosphate + Tetradecenoate (n-C14:1) in the cytosol. Acylphosphatase (C14:1), no gene assigned.
- 2-Acyl-sn-glycero-3-phosphoethanolamine (n-C14:1) + ATP + Tetradecenoate (n-C14:1) => AMP + Phosphatidylethanolamine (ditetradec-7-enoyl, n-C14:1) + Diphosphate in the cytosol. 2-acyl-glycerophospho-ethanolamine acyltransferase (n-C14:1), encoded by NZ_CP040530_1_2372 or NZ_CP040530_1_3957.
- 2-Acyl-sn-glycero-3-phosphoglycerol (n-C14:1) + ATP + Tetradecenoate (n-C14:1) => AMP + Phosphatidylglycerol (ditetradec-7-enoyl, n-C14:1) + Diphosphate in the cytosol. 2-acyl-glycerophospho-glycerol acyltransferase (n-C14:1), encoded by NZ_CP040530_1_2372 or NZ_CP040530_1_3957.
- H+ + Palmitoyl-ACP (n-C16:0ACP) + Phosphate => Acyl carrier protein + Hexadecanoyl-phosphate (n-C16:0) in the cytosol. Acyl-(acyl carrier protein):phosphate acyltransferase (C16:0), encoded by NZ_CP040530_1_1243.
- Glycerol 3-phosphate + Hexadecanoyl-phosphate (n-C16:0) => 1-hexadecanoyl-sn-glycerol 3-phosphate + H+ + Phosphate in the cytosol. Acyl-phosphate:glycerol-3-phosphate acyltransferase (C16:0), no gene assigned.
- 1-hexadecanoyl-sn-glycerol 3-phosphate + Palmitoyl-ACP (n-C16:0ACP) => Acyl carrier protein + 1,2-dihexadecanoyl-sn-glycerol 3-phosphate in the cytosol. 1-hexadecanoyl-sn-glycerol 3-phosphate O-acyltransferase (n-C16:0) (EC 2.3.1.51), encoded by NZ_CP040530_1_2372 or NZ_CP040530_1_2955.
- CTP + H+ + 1,2-dihexadecanoyl-sn-glycerol 3-phosphate => CDP-1,2-dihexadecanoylglycerol + Diphosphate in the cytosol. CDP-diacylglycerol synthetase (n-C16:0) (EC 2.7.7.41), encoded by NZ_CP040530_1_1842 or NZ_CP040530_1_2373.
- CDP-1,2-dihexadecanoylglycerol + Glycerol 3-phosphate => CMP + H+ + Phosphatidylglycerophosphate (dihexadecanoyl, n-C16:0) in the cytosol. Phosphatidylglycerol synthase (n-C16:0) (EC 2.7.8.5), no gene assigned.
- H2O + Phosphatidylglycerophosphate (dihexadecanoyl, n-C16:0) => Phosphatidylglycerol (dihexadecanoyl, n-C16:0) + Phosphate in the cytosol. Phosphatidylglycerol phosphate phosphatase (n-C16:0) (EC 3.1.3.27), encoded by NZ_CP040530_1_4260 or NZ_CP040530_1_4598.
- CDP-1,2-dihexadecanoylglycerol + L-Serine => CMP + H+ + Phosphatidylserine (dihexadecanoyl, n-C16:0) in the cytosol. Phosphatidylserine syntase (n-C16:0) (EC 2.7.8.8), encoded by NZ_CP040530_1_92.
- H+ + Phosphatidylserine (dihexadecanoyl, n-C16:0) => CO2 + Phosphatidylethanolamine (dihexadecanoyl, n-C16:0) in the cytosol. Phosphatidylserine decarboxylase (n-C16:0) (EC 4.1.1.65), encoded by NZ_CP040530_1_91.
- H2O + 1,2-dihexadecanoyl-sn-glycerol 3-phosphate => 1,2-Diacyl-sn-glycerol (dihexadecanoyl, n-C16:0) + Phosphate in the cytosol. Phosphatidate phosphatase (n-C16:0) (EC 3.1.3.4), encoded by NZ_CP040530_1_4598.
- 1,2-Diacyl-sn-glycerol (dihexadecanoyl, n-C16:0) + ATP => ADP + H+ + 1,2-dihexadecanoyl-sn-glycerol 3-phosphate in the cytosol. Diacylglycerol kinase (n-C16:0) (EC 2.7.1.107), no gene assigned.
- H+ + Cis-hexadec-9-enoyl-[acyl-carrier protein] (n-C16:1) + Phosphate => Acyl carrier protein + Hexadecanoyl-phosphate (n-C16:1) in the cytosol. Acyl-(acyl carrier protein):phosphate acyltransferase (C16:1), encoded by NZ_CP040530_1_1243.
- Glycerol 3-phosphate + Hexadecanoyl-phosphate (n-C16:1) => 1-hexadec-9-enoyl-sn-glycerol 3-phosphate + H+ + Phosphate in the cytosol. Acyl-phosphate:glycerol-3-phosphate acyltransferase (C16:1), no gene assigned.
- 1-hexadec-9-enoyl-sn-glycerol 3-phosphate + Cis-hexadec-9-enoyl-[acyl-carrier protein] (n-C16:1) => Acyl carrier protein + 1,2-dihexadec-9-enoyl-sn-glycerol 3-phosphate in the cytosol. 1-hexadec-7-enoyl-sn-glycerol 3-phosphate O-acyltransferase (n-C16:1) (EC 2.3.1.51), encoded by NZ_CP040530_1_2372 or NZ_CP040530_1_2955.
- CTP + H+ + 1,2-dihexadec-9-enoyl-sn-glycerol 3-phosphate => CDP-1,2-dihexadec-9-enoylglycerol + Diphosphate in the cytosol. CDP-diacylglycerol synthetase (n-C16:1) (EC 2.7.7.41), encoded by NZ_CP040530_1_1842 or NZ_CP040530_1_2373.
- CDP-1,2-dihexadec-9-enoylglycerol + Glycerol 3-phosphate => CMP + H+ + Phosphatidylglycerophosphate (dihexadec-9-enoyl, n-C16:1) in the cytosol. Phosphatidylglycerol synthase (n-C16:1) (EC 2.7.8.5), no gene assigned.
- H2O + Phosphatidylglycerophosphate (dihexadec-9-enoyl, n-C16:1) => Phosphatidylglycerol (dihexadec-9-enoyl, n-C16:1) + Phosphate in the cytosol. Phosphatidylglycerol phosphate phosphatase (n-C16:1) (EC 3.1.3.27), encoded by NZ_CP040530_1_4260 or NZ_CP040530_1_4598.
- CDP-1,2-dihexadec-9-enoylglycerol + L-Serine => CMP + H+ + Phosphatidylserine (dihexadec-9-enoyl, n-C16:1) in the cytosol. Phosphatidylserine syntase (n-C16:1) (EC 2.7.8.8), encoded by NZ_CP040530_1_92.
- H+ + Phosphatidylserine (dihexadec-9-enoyl, n-C16:1) => CO2 + Phosphatidylethanolamine (dihexadec-9enoyl, n-C16:1) in the cytosol. Phosphatidylserine decarboxylase (n-C16:1) (EC 4.1.1.65), encoded by NZ_CP040530_1_91.
- H2O + 1,2-dihexadec-9-enoyl-sn-glycerol 3-phosphate => 1,2-Diacyl-sn-glycerol (dihexadec-9-enoyl, n-C16:1) + Phosphate in the cytosol. Phosphatidate phosphatase (n-C16:1), encoded by NZ_CP040530_1_4598.
- 1,2-Diacyl-sn-glycerol (dihexadec-9-enoyl, n-C16:1) + ATP => ADP + H+ + 1,2-dihexadec-9-enoyl-sn-glycerol 3-phosphate in the cytosol. Diacylglycerol kinase (n-C16:1), no gene assigned.
- H+ + Octadecanoyl-ACP (n-C18:0ACP) + Phosphate => Acyl carrier protein + Octadecanoyl-phosphate (n-C18:0) in the cytosol. Acyl-(acyl carrier protein):phosphate acyltransferase (C18:0), encoded by NZ_CP040530_1_1243.
- H2O + Octadecanoyl-phosphate (n-C18:0) => 2 H+ + Octadecanoate (n-C18:0) + Phosphate in the cytosol. Acylphosphatase (C18:0), no gene assigned.
- 2-Acyl-sn-glycero-3-phosphoethanolamine (n-C18:0) + ATP + Octadecanoate (n-C18:0) => AMP + Phosphatidylethanolamine (dioctadecanoyl, n-C18:0) + Diphosphate in the cytosol. 2-acyl-glycerophospho-ethanolamine acyltransferase (n-C18:0) (EC 2.3.1.40), encoded by NZ_CP040530_1_2372 or NZ_CP040530_1_3957.
- 2-Acyl-sn-glycero-3-phosphoglycerol (n-C18:0) + ATP + Octadecanoate (n-C18:0) => AMP + Phosphatidylglycerol (dioctadecanoyl, n-C18:0) + Diphosphate in the cytosol. 2-acyl-glycerophospho-glycerol acyltransferase (n-C18:0), encoded by NZ_CP040530_1_2372 or NZ_CP040530_1_3957.
- H+ + Cis-octadec-11-enoyl-[acyl-carrier protein] (n-C18:1) + Phosphate => Acyl carrier protein + Octadecanoyl-phosphate (n-C18:1) in the cytosol. Acyl-(acyl carrier protein):phosphate acyltransferase (C18:1), encoded by NZ_CP040530_1_1243.
- H2O + Octadecanoyl-phosphate (n-C18:1) => 2 H+ + Octadecenoate (n-C18:1) + Phosphate in the cytosol. Acylphosphatase (C18:1), no gene assigned.
- 2-Acyl-sn-glycero-3-phosphoethanolamine (n-C18:1) + ATP + Octadecenoate (n-C18:1) => AMP + Phosphatidylethanolamine (dioctadec-11-enoyl, n-C18:1) + Diphosphate in the cytosol. 2-acyl-glycerophospho-ethanolamine acyltransferase (n-C18:1), encoded by NZ_CP040530_1_2372 or NZ_CP040530_1_3957.
- 2-Acyl-sn-glycero-3-phosphoglycerol (n-C18:1) + ATP + Octadecenoate (n-C18:1) => AMP + Phosphatidylglycerol (dioctadec-11-enoyl, n-C18:1) + Diphosphate in the cytosol. 2-acyl-glycerophospho-glycerol acyltransferase (n-C18:1), encoded by NZ_CP040530_1_2372 or NZ_CP040530_1_3957.
- Acetol + H+ + NADH => (R)-Propane-1,2-diol + NAD+ in the cytosol. Aldose reductase (acetol), no gene assigned.
- 2-Acyl-sn-glycero-3-phosphoethanolamine (n-C14:1) + H2O => Sn-Glycero-3-phosphoethanolamine + H+ + Tetradecenoate (n-C14:1) in the cytosol. Lysophospholipase L2 (2-acylglycerophosphoethanolamine, n-C14:1), no gene assigned.
- Sn-Glycero-3-phosphoethanolamine + H2O => Ethanolamine + Glycerol 3-phosphate + H+ in the cytosol. Glycerophosphodiester phosphodiesterase (Glycerophosphoethanolamine) (EC 3.1.4.46), encoded by NZ_CP040530_1_2635 or NZ_CP040530_1_2636 or NZ_CP040530_1_2703 or NZ_CP040530_1_2906 or NZ_CP040530_1_3157 or NZ_CP040530_1_3257.
- Dodecanoyl-ACP (n-C12:0ACP) + Glycerol 3-phosphate => 1-dodecanoyl-sn-glycerol 3-phosphate + Acyl carrier protein in the cytosol. Glycerol-3-phosphate acyltransferase (C12:0) (EC 2.3.1.15), encoded by NZ_CP040530_1_1243.
- 1-dodecanoyl-sn-glycerol 3-phosphate + Dodecanoyl-ACP (n-C12:0ACP) => Acyl carrier protein + 1,2-didodecanoyl-sn-glycerol 3-phosphate in the cytosol. 1-tetradecanoyl-sn-glycerol 3-phosphate O-acyltransferase (n-C12:0) (EC 2.3.1.51), encoded by NZ_CP040530_1_2372 or NZ_CP040530_1_2955.
- CTP + H+ + 1,2-didodecanoyl-sn-glycerol 3-phosphate => CDP-1,2-didodecanoylglycerol + Diphosphate in the cytosol. CDP-diacylglycerol synthetase (n-C12:0) (EC 2.7.7.41), encoded by NZ_CP040530_1_1842 or NZ_CP040530_1_2373.
- CDP-1,2-didodecanoylglycerol + Glycerol 3-phosphate => CMP + H+ + Phosphatidylglycerophosphate (didodecanoyl, n-C12:0) in the cytosol. Phosphatidylglycerol synthase (n-C12:0) (EC 2.7.8.5), no gene assigned.
- H2O + Phosphatidylglycerophosphate (didodecanoyl, n-C12:0) => Phosphatidylglycerol (didodecanoyl, n-C12:0) + Phosphate in the cytosol. Phosphatidylglycerol phosphate phosphatase (n-C14:0) (EC 3.1.3.27), encoded by NZ_CP040530_1_4260 or NZ_CP040530_1_4598.
- CDP-1,2-didodecanoylglycerol + L-Serine => CMP + H+ + Phosphatidylserine (didodecanoyl, n-C12:0) in the cytosol. Phosphatidylserine syntase (n-C12:0) (EC 2.7.8.8), encoded by NZ_CP040530_1_92.
- H+ + Phosphatidylserine (didodecanoyl, n-C12:0) => CO2 + Phosphatidylethanolamine (didodecanoyl, n-C12:0) in the cytosol. Phosphatidylserine decarboxylase (n-C12:0) (EC 4.1.1.65), encoded by NZ_CP040530_1_91.
- H2O + 1,2-didodecanoyl-sn-glycerol 3-phosphate => 1,2-Diacyl-sn-glycerol (didodecanoyl, n-C12:0) + Phosphate in the cytosol. Phosphatidate phosphatase (n-C12:0), encoded by NZ_CP040530_1_4598.
- 1,2-Diacyl-sn-glycerol (didodecanoyl, n-C12:0) + ATP => ADP + H+ + 1,2-didodecanoyl-sn-glycerol 3-phosphate in the cytosol. Diacylglycerol kinase (n-C12:0), no gene assigned.
- Glycerol 3-phosphate + Myristoyl-ACP (n-C14:0ACP) => 1-tetradecanoyl-sn-glycerol 3-phosphate + Acyl carrier protein in the cytosol. Glycerol-3-phosphate acyltransferase (C14:0) (EC 2.3.1.15), encoded by NZ_CP040530_1_1243.
- 1-tetradecanoyl-sn-glycerol 3-phosphate + Myristoyl-ACP (n-C14:0ACP) => Acyl carrier protein + 1,2-ditetradecanoyl-sn-glycerol 3-phosphate in the cytosol. 1-tetradecanoyl-sn-glycerol 3-phosphate O-acyltransferase (n-C14:0) (EC 2.3.1.51), encoded by NZ_CP040530_1_2372 or NZ_CP040530_1_2955.
- CTP + H+ + 1,2-ditetradecanoyl-sn-glycerol 3-phosphate => CDP-1,2-ditetradecanoylglycerol + Diphosphate in the cytosol. CDP-diacylglycerol synthetase (n-C14:0) (EC 2.7.7.41), encoded by NZ_CP040530_1_1842 or NZ_CP040530_1_2373.
- CDP-1,2-ditetradecanoylglycerol + Glycerol 3-phosphate => CMP + H+ + Phosphatidylglycerophosphate (ditetradecanoyl, n-C14:0) in the cytosol. Phosphatidylglycerol synthase (n-C14:0), no gene assigned.
- H2O + Phosphatidylglycerophosphate (ditetradecanoyl, n-C14:0) => Phosphatidylglycerol (ditetradecanoyl, n-C14:0) + Phosphate in the cytosol. Phosphatidylglycerol phosphate phosphatase (n-C14:0), encoded by NZ_CP040530_1_4260 or NZ_CP040530_1_4598.
- CDP-1,2-ditetradecanoylglycerol + L-Serine => CMP + H+ + Phosphatidylserine (ditetradecanoyl, n-C14:0) in the cytosol. Phosphatidylserine syntase (n-C14:0), encoded by NZ_CP040530_1_92.
- H+ + Phosphatidylserine (ditetradecanoyl, n-C14:0) => CO2 + Phosphatidylethanolamine (ditetradecanoyl, n-C14:0) in the cytosol. Phosphatidylserine decarboxylase (n-C14:0), encoded by NZ_CP040530_1_91.
- H2O + 1,2-ditetradecanoyl-sn-glycerol 3-phosphate => 1,2-Diacyl-sn-glycerol (ditetradecanoyl, n-C14:0) + Phosphate in the cytosol. Phosphatidate phosphatase (n-C14:0), encoded by NZ_CP040530_1_4598.
- 1,2-Diacyl-sn-glycerol (ditetradecanoyl, n-C14:0) + ATP => ADP + H+ + 1,2-ditetradecanoyl-sn-glycerol 3-phosphate in the cytosol. Diacylglycerol kinase (n-C14:0), no gene assigned.
- Glycerol 3-phosphate + Cis-tetradec-7-enoyl-[acyl-carrier protein] (n-C14:1) => 1-tetradec-7-enoyl-sn-glycerol 3-phosphate + Acyl carrier protein in the cytosol. Glycerol-3-phosphate acyltransferase (C14:1) (EC 2.3.1.15), encoded by NZ_CP040530_1_1243.
- 1-tetradec-7-enoyl-sn-glycerol 3-phosphate + Cis-tetradec-7-enoyl-[acyl-carrier protein] (n-C14:1) => Acyl carrier protein + 1,2-ditetradec-7-enoyl-sn-glycerol 3-phosphate in the cytosol. 1-tetradec-7-enoyl-sn-glycerol 3-phosphate O-acyltransferase (n-C14:1) (EC 2.3.1.51), encoded by NZ_CP040530_1_2955.
- CTP + H+ + 1,2-ditetradec-7-enoyl-sn-glycerol 3-phosphate => CDP-1,2-ditetradec-7-enoylglycerol + Diphosphate in the cytosol. CDP-diacylglycerol synthetase (n-C14:1) (EC 2.7.7.41), encoded by NZ_CP040530_1_2373.
- CDP-1,2-ditetradec-7-enoylglycerol + Glycerol 3-phosphate => CMP + H+ + Phosphatidylglycerophosphate (ditetradec-7-enoyl, n-C14:1) in the cytosol. Phosphatidylglycerol synthase (n-C14:1), no gene assigned.
- H2O + Phosphatidylglycerophosphate (ditetradec-7-enoyl, n-C14:1) => Phosphatidylglycerol (ditetradec-7-enoyl, n-C14:1) + Phosphate in the cytosol. Phosphatidylglycerol phosphate phosphatase (n-C14:1), encoded by NZ_CP040530_1_4260 or NZ_CP040530_1_4598.
- CDP-1,2-ditetradec-7-enoylglycerol + L-Serine => CMP + H+ + Phosphatidylserine (ditetradec-7-enoyl, n-C14:1) in the cytosol. Phosphatidylserine syntase (n-C14:1), encoded by NZ_CP040530_1_92.
- H+ + Phosphatidylserine (ditetradec-7-enoyl, n-C14:1) => CO2 + Phosphatidylethanolamine (ditetradec-7-enoyl, n-C14:1) in the cytosol. Phosphatidylserine decarboxylase (n-C14:1), encoded by NZ_CP040530_1_91.
- H2O + 1,2-ditetradec-7-enoyl-sn-glycerol 3-phosphate => 1,2-Diacyl-sn-glycerol (ditetradec-7-enoyl, n-C14:1) + Phosphate in the cytosol. Phosphatidate phosphatase (n-C14:1), encoded by NZ_CP040530_1_4598.
- 1,2-Diacyl-sn-glycerol (ditetradec-7-enoyl, n-C14:1) + ATP => ADP + H+ + 1,2-ditetradec-7-enoyl-sn-glycerol 3-phosphate in the cytosol. Diacylglycerol kinase (n-C14:1), no gene assigned.
- Glycerol 3-phosphate + Palmitoyl-ACP (n-C16:0ACP) => 1-hexadecanoyl-sn-glycerol 3-phosphate + Acyl carrier protein in the cytosol. Glycerol-3-phosphate acyltransferase (C16:0) (EC 2.3.1.15), encoded by NZ_CP040530_1_1243.
- Glycerol 3-phosphate + Cis-hexadec-9-enoyl-[acyl-carrier protein] (n-C16:1) => 1-hexadec-9-enoyl-sn-glycerol 3-phosphate + Acyl carrier protein in the cytosol. Glycerol-3-phosphate acyltransferase (C16:1) (EC 2.3.1.15), encoded by NZ_CP040530_1_1243.
- Glycerol 3-phosphate + Octadecanoyl-ACP (n-C18:0ACP) => 1-octadecanoyl-sn-glycerol 3-phosphate + Acyl carrier protein in the cytosol. Glycerol-3-phosphate acyltransferase (C18:0) (EC 2.3.1.15), encoded by NZ_CP040530_1_1243.
- 1-octadecanoyl-sn-glycerol 3-phosphate + Octadecanoyl-ACP (n-C18:0ACP) => Acyl carrier protein + 1,2-dioctadecanoyl-sn-glycerol 3-phosphate in the cytosol. 1-octadecanoyl-sn-glycerol 3-phosphate O-acyltransferase (n-C18:0) (EC 2.3.1.51), encoded by NZ_CP040530_1_2372 or NZ_CP040530_1_2955.
- CTP + H+ + 1,2-dioctadecanoyl-sn-glycerol 3-phosphate => CDP-1,2-dioctadecanoylglycerol + Diphosphate in the cytosol. CDP-diacylglycerol synthetase (n-C18:0) (EC 2.7.7.41), encoded by NZ_CP040530_1_1842 or NZ_CP040530_1_2373.
- CDP-1,2-dioctadecanoylglycerol + Glycerol 3-phosphate => CMP + H+ + Phosphatidylglycerophosphate (dioctadecanoyl, n-C18:0) in the cytosol. Phosphatidylglycerol synthase (n-C18:0) (EC 2.7.8.5), no gene assigned.
- H2O + Phosphatidylglycerophosphate (dioctadecanoyl, n-C18:0) => Phosphatidylglycerol (dioctadecanoyl, n-C18:0) + Phosphate in the cytosol. Phosphatidylglycerol phosphate phosphatase (n-C18:0) (EC 3.1.3.27), encoded by NZ_CP040530_1_4260 or NZ_CP040530_1_4598.
- CDP-1,2-dioctadecanoylglycerol + L-Serine => CMP + H+ + Phosphatidylserine (dioctadecanoyl, n-C18:0) in the cytosol. Phosphatidylserine syntase (n-C18:0) (EC 2.7.8.8), encoded by NZ_CP040530_1_92.
- H+ + Phosphatidylserine (dioctadecanoyl, n-C18:0) => CO2 + Phosphatidylethanolamine (dioctadecanoyl, n-C18:0) in the cytosol. Phosphatidylserine decarboxylase (n-C18:0) (EC 4.1.1.65), encoded by NZ_CP040530_1_91.
- H2O + 1,2-dioctadecanoyl-sn-glycerol 3-phosphate => 1,2-Diacyl-sn-glycerol (dioctadecanoyl, n-C18:0) + Phosphate in the cytosol. Phosphatidate phosphatase (n-C18:0), encoded by NZ_CP040530_1_4598.
- 1,2-Diacyl-sn-glycerol (dioctadecanoyl, n-C18:0) + ATP => ADP + H+ + 1,2-dioctadecanoyl-sn-glycerol 3-phosphate in the cytosol. Diacylglycerol kinase (n-C18:0), no gene assigned.
- Glycerol 3-phosphate + Cis-octadec-11-enoyl-[acyl-carrier protein] (n-C18:1) => 1-octadec-11-enoyl-sn-glycerol 3-phosphate + Acyl carrier protein in the cytosol. Glycerol-3-phosphate acyltransferase (C18:1) (EC 2.3.1.15), encoded by NZ_CP040530_1_1243.
- 1-octadec-11-enoyl-sn-glycerol 3-phosphate + Cis-octadec-11-enoyl-[acyl-carrier protein] (n-C18:1) => Acyl carrier protein + 1,2-dioctadec-11-enoyl-sn-glycerol 3-phosphate in the cytosol. 1-octadec-7-enoyl-sn-glycerol 3-phosphate O-acyltransferase (n-C18:1) (EC 2.3.1.51), encoded by NZ_CP040530_1_2372 or NZ_CP040530_1_2955.
- CTP + H+ + 1,2-dioctadec-11-enoyl-sn-glycerol 3-phosphate => CDP-1,2-dioctadec-11-enoylglycerol + Diphosphate in the cytosol. CDP-diacylglycerol synthetase (n-C18:1) (EC 2.7.7.41), encoded by NZ_CP040530_1_1842 or NZ_CP040530_1_2373.
- CDP-1,2-dioctadec-11-enoylglycerol + Glycerol 3-phosphate => CMP + H+ + Phosphatidylglycerophosphate (dioctadec-11-enoyl, n-C18:1) in the cytosol. Phosphatidylglycerol synthase (n-C18:1) (EC 2.7.8.5), no gene assigned.
- H2O + Phosphatidylglycerophosphate (dioctadec-11-enoyl, n-C18:1) => Phosphatidylglycerol (dioctadec-11-enoyl, n-C18:1) + Phosphate in the cytosol. Phosphatidylglycerol phosphate phosphatase (n-C18:1) (EC 3.1.3.27), encoded by NZ_CP040530_1_4260 or NZ_CP040530_1_4598.
- CDP-1,2-dioctadec-11-enoylglycerol + L-Serine => CMP + H+ + Phosphatidylserine (dioctadec-11-enoyl, n-C18:1) in the cytosol. Phosphatidylserine syntase (n-C18:1) (EC 2.7.8.8), encoded by NZ_CP040530_1_92.
- H+ + Phosphatidylserine (dioctadec-11-enoyl, n-C18:1) => CO2 + Phosphatidylethanolamine (dioctadec-11-enoyl, n-C18:1) in the cytosol. Phosphatidylserine decarboxylase (n-C18:1) (EC 4.1.1.65), encoded by NZ_CP040530_1_91.
- H2O + 1,2-dioctadec-11-enoyl-sn-glycerol 3-phosphate => 1,2-Diacyl-sn-glycerol (dioctadec-11-enoyl, n-C18:1) + Phosphate in the cytosol. Phosphatidate phosphatase (n-C18:1), encoded by NZ_CP040530_1_4598.
- 1,2-Diacyl-sn-glycerol (dioctadec-11-enoyl, n-C18:1) + ATP => ADP + H+ + 1,2-dioctadec-11-enoyl-sn-glycerol 3-phosphate in the cytosol. Diacylglycerol kinase (n-C18:1), no gene assigned.
- Glycerol 3-phosphate + NAD+ <=> Dihydroxyacetone phosphate + H+ + NADH in the cytosol. Glycerol-3-phosphate dehydrogenase (NAD) (EC 1.1.1.94), encoded by NZ_CP040530_1_317 or NZ_CP040530_1_4868.
- 2-Acyl-sn-glycero-3-phosphoglycerol (n-C16:1) + H2O => Glycerophosphoglycerol + H+ + Hexadecenoate (n-C16:1) in the cytosol. Lysophospholipase L2 (2-acylglycerophosphoglycerol, n-C16:1), no gene assigned.
- Glycerophosphoglycerol + H2O => Glycerol + Glycerol 3-phosphate + H+ in the cytosol. Glycerophosphodiester phosphodiesterase (Glycerophosphoglycerol) (EC 3.1.4.46), encoded by NZ_CP040530_1_2635 or NZ_CP040530_1_2636 or NZ_CP040530_1_2703 or NZ_CP040530_1_2906 or NZ_CP040530_1_3157 or NZ_CP040530_1_3257.
- 2-Acyl-sn-glycero-3-phosphoethanolamine (n-C16:1) + ATP + Hexadecenoate (n-C16:1) => AMP + Phosphatidylethanolamine (dihexadec-9enoyl, n-C16:1) + Diphosphate in the cytosol. 2-acyl-glycerophospho-ethanolamine acyltransferase (n-C16:1), encoded by NZ_CP040530_1_2372 or NZ_CP040530_1_3957.
- 2-Acyl-sn-glycero-3-phosphoglycerol (n-C16:1) + ATP + Hexadecenoate (n-C16:1) => AMP + Phosphatidylglycerol (dihexadec-9-enoyl, n-C16:1) + Diphosphate in the cytosol. 2-acyl-glycerophospho-glycerol acyltransferase (n-C16:1), encoded by NZ_CP040530_1_2372 or NZ_CP040530_1_3957.
- 2-Acyl-sn-glycero-3-phosphoglycerol (n-C18:1) + H2O => Glycerophosphoglycerol + H+ + Octadecenoate (n-C18:1) in the cytosol. Lysophospholipase L2 (2-acylglycerophosphoglycerol, n-C18:1), no gene assigned.
- H2O + 1,2-dihexadecanoyl-sn-glycerol 3-phosphate => 1,2-Diacyl-sn-glycerol (dihexadecanoyl, n-C16:0) + Phosphate in the periplasm. Phosphatidate phosphatase (periplasmic, n-C16:0) (EC 3.1.3.4), encoded by NZ_CP040530_1_4598.
- H2O + 1,2-dihexadec-9-enoyl-sn-glycerol 3-phosphate => 1,2-Diacyl-sn-glycerol (dihexadec-9-enoyl, n-C16:1) + Phosphate in the periplasm. Phosphatidate phosphatase (periplasmic, n-C16:1), encoded by NZ_CP040530_1_4598.
- H2O + 1,2-dioctadec-11-enoyl-sn-glycerol 3-phosphate => 1,2-Diacyl-sn-glycerol (dioctadec-11-enoyl, n-C18:1) + Phosphate in the periplasm. Phosphatidate phosphatase (periplasmic, n-C18:1), encoded by NZ_CP040530_1_4598.
- H2O + Phosphatidylglycerophosphate (didodecanoyl, n-C12:0) => Phosphatidylglycerol (didodecanoyl, n-C12:0) + Phosphate in the periplasm. Phosphatidylglycerol phosphate phosphatase (periplasm, n-C14:0) (EC 3.1.3.27), encoded by NZ_CP040530_1_4260 or NZ_CP040530_1_4598.
- 2 Phosphatidylglycerol (didodecanoyl, n-C12:0) <=> Cardiolipin (tetradodecanoyl, n-C12:0) + Glycerol in the periplasm. Cardiolipin synthase (periplasmic, n-C12:0), no gene assigned.
- Cardiolipin (tetradodecanoyl, n-C12:0) + H2O => H+ + 1,2-didodecanoyl-sn-glycerol 3-phosphate + Phosphatidylglycerol (didodecanoyl, n-C12:0) in the periplasm. Cardiolipin hydrolase (periplasm, n-C12:0), no gene assigned.
- H2O + 1,2-didodecanoyl-sn-glycerol 3-phosphate => 1,2-Diacyl-sn-glycerol (didodecanoyl, n-C12:0) + Phosphate in the periplasm. Phosphatidate phosphatase (periplasmic, n-C12:0), encoded by NZ_CP040530_1_4598.
- H2O + Phosphatidylglycerol (didodecanoyl, n-C12:0) => 2-Acyl-sn-glycero-3-phosphoglycerol (n-C12:0) + Dodecanoate (n-C12:0) + H+ in the periplasm. Phospholipase A1 (phosphatidylglycerol, n-C12:0) (periplasm), no gene assigned.
- 2 Phosphatidylglycerol (ditetradecanoyl, n-C14:0) <=> Cardiolipin (tetratetradecanoyl, n-C14:0) + Glycerol in the periplasm. Cardiolipin synthase (periplasmic, n-C14:0), no gene assigned.
- Cardiolipin (tetratetradecanoyl, n-C14:0) + H2O => H+ + 1,2-ditetradecanoyl-sn-glycerol 3-phosphate + Phosphatidylglycerol (ditetradecanoyl, n-C14:0) in the periplasm. Cardiolipin hydrolase (periplasm, n-C14:0), no gene assigned.
- H2O + 1,2-ditetradecanoyl-sn-glycerol 3-phosphate => 1,2-Diacyl-sn-glycerol (ditetradecanoyl, n-C14:0) + Phosphate in the periplasm. Phosphatidate phosphatase (periplasmic, n-C14:0), encoded by NZ_CP040530_1_4598.
- H2O + Phosphatidylglycerol (ditetradecanoyl, n-C14:0) => 2-Acyl-sn-glycero-3-phosphoglycerol (n-C14:0) + H+ + Tetradecanoate (n-C14:0) in the periplasm. Phospholipase A1 (phosphatidylglycerol, n-C14:0) (periplasm), no gene assigned.
- 2 Phosphatidylglycerol (ditetradec-7-enoyl, n-C14:1) <=> Cardiolipin (tetratetradec-7-enoyl, n-C14:1) + Glycerol in the periplasm. Cardiolipin synthase (periplasmic, n-C14:1), no gene assigned.
- Cardiolipin (tetratetradec-7-enoyl, n-C14:1) + H2O => H+ + 1,2-ditetradec-7-enoyl-sn-glycerol 3-phosphate + Phosphatidylglycerol (ditetradec-7-enoyl, n-C14:1) in the periplasm. Cardiolipin hydrolase (periplasm, n-C14:1), no gene assigned.
- H2O + 1,2-ditetradec-7-enoyl-sn-glycerol 3-phosphate => 1,2-Diacyl-sn-glycerol (ditetradec-7-enoyl, n-C14:1) + Phosphate in the periplasm. Phosphatidate phosphatase (periplasmic, n-C14:1), encoded by NZ_CP040530_1_4598.
- H2O + Phosphatidylglycerol (ditetradec-7-enoyl, n-C14:1) => 2-Acyl-sn-glycero-3-phosphoglycerol (n-C14:1) + H+ + Tetradecenoate (n-C14:1) in the periplasm. Phospholipase A1 (phosphatidylglycerol, n-C14:1) (periplasm), no gene assigned.
- 2 Phosphatidylglycerol (dioctadecanoyl, n-C18:0) <=> Cardiolipin (tetraoctadecanoyl, n-C18:0) + Glycerol in the periplasm. Cardiolipin synthase (periplasmic, n-C18:0), no gene assigned.
- Cardiolipin (tetraoctadecanoyl, n-C18:0) + H2O => H+ + 1,2-dioctadecanoyl-sn-glycerol 3-phosphate + Phosphatidylglycerol (dioctadecanoyl, n-C18:0) in the periplasm. Cardiolipin hydrolase (periplasm, n-C18:0), no gene assigned.
- H2O + 1,2-dioctadecanoyl-sn-glycerol 3-phosphate => 1,2-Diacyl-sn-glycerol (dioctadecanoyl, n-C18:0) + Phosphate in the periplasm. Phosphatidate phosphatase (periplasmic, n-C18:0), encoded by NZ_CP040530_1_4598.
- H2O + Phosphatidylglycerol (dioctadecanoyl, n-C18:0) => 2-Acyl-sn-glycero-3-phosphoglycerol (n-C18:0) + H+ + Octadecanoate (n-C18:0) in the periplasm. Phospholipase A1 (phosphatidylglycerol, n-C18:0) (periplasm), no gene assigned.
- H2O + Phosphatidylglycerophosphate (ditetradecanoyl, n-C14:0) => Phosphatidylglycerol (ditetradecanoyl, n-C14:0) + Phosphate in the periplasm. Phosphatidylglycerol phosphate phosphatase (periplasm, n-C14:0), encoded by NZ_CP040530_1_4260 or NZ_CP040530_1_4598.
- H2O + Phosphatidylglycerophosphate (ditetradec-7-enoyl, n-C14:1) => Phosphatidylglycerol (ditetradec-7-enoyl, n-C14:1) + Phosphate in the periplasm. Phosphatidylglycerol phosphate phosphatase (periplasm, n-C14:1), encoded by NZ_CP040530_1_4260 or NZ_CP040530_1_4598.
- H2O + Phosphatidylglycerophosphate (dihexadecanoyl, n-C16:0) => Phosphatidylglycerol (dihexadecanoyl, n-C16:0) + Phosphate in the periplasm. Phosphatidylglycerol phosphate phosphatase (periplasm, n-C16:0) (EC 3.1.3.27), encoded by NZ_CP040530_1_4260 or NZ_CP040530_1_4598.
- H2O + Phosphatidylglycerol (dihexadecanoyl, n-C16:0) => 2-Acyl-sn-glycero-3-phosphoglycerol (n-C16:0) + H+ + Hexadecanoate (n-C16:0) in the periplasm. Phospholipase A1 (phosphatidylglycerol, n-C16:0) (periplasm), no gene assigned.
- H2O + Phosphatidylglycerol (dihexadecanoyl, n-C16:0) => 1-Acyl-sn-glycero-3-phosphoglycerol (n-C16:0) + H+ + Hexadecanoate (n-C16:0) in the periplasm. Phospholipase A2 (phosphatidylglycerol, n-C16:0) (periplasm), no gene assigned.
- 1-Acyl-sn-glycero-3-phosphoglycerol (n-C16:0) + H2O => Glycerophosphoglycerol + H+ + Hexadecanoate (n-C16:0) in the periplasm. Lysophospholipase L1 (2-acylglycerophosphoglycerol, n-C16:0) (periplasm), no gene assigned.
- Glycerophosphoglycerol + H2O => Glycerol + Glycerol 3-phosphate + H+ in the periplasm. Glycerophosphodiester phosphodiesterase (Glycerophosphoglycerol) (EC 3.1.4.46), no gene assigned.
- H2O + Phosphatidylglycerophosphate (dihexadec-9-enoyl, n-C16:1) => Phosphatidylglycerol (dihexadec-9-enoyl, n-C16:1) + Phosphate in the periplasm. Phosphatidylglycerol phosphate phosphatase (periplasm, n-C16:1) (EC 3.1.3.27), encoded by NZ_CP040530_1_4260 or NZ_CP040530_1_4598.
- H2O + Phosphatidylglycerol (dihexadec-9-enoyl, n-C16:1) => 2-Acyl-sn-glycero-3-phosphoglycerol (n-C16:1) + H+ + Hexadecenoate (n-C16:1) in the periplasm. Phospholipase A1 (phosphatidylglycerol, n-C16:1) (periplasm), no gene assigned.
- H2O + Phosphatidylglycerophosphate (dioctadecanoyl, n-C18:0) => Phosphatidylglycerol (dioctadecanoyl, n-C18:0) + Phosphate in the periplasm. Phosphatidylglycerol phosphate phosphatase (periplasm, n-C18:0) (EC 3.1.3.27), encoded by NZ_CP040530_1_4260 or NZ_CP040530_1_4598.
- H2O + Phosphatidylglycerophosphate (dioctadec-11-enoyl, n-C18:1) => Phosphatidylglycerol (dioctadec-11-enoyl, n-C18:1) + Phosphate in the periplasm. Phosphatidylglycerol phosphate phosphatase (periplasm, n-C18:1) (EC 3.1.3.27), encoded by NZ_CP040530_1_4260 or NZ_CP040530_1_4598.
- H2O + Phosphatidylglycerol (dioctadec-11-enoyl, n-C18:1) => 2-Acyl-sn-glycero-3-phosphoglycerol (n-C18:1) + H+ + Octadecenoate (n-C18:1) in the periplasm. Phospholipase A1 (phosphatidylglycerol, n-C18:1) (periplasm), no gene assigned.
- H2O + Phosphatidylethanolamine (didodecanoyl, n-C12:0) => 2-Acyl-sn-glycero-3-phosphoethanolamine (n-C12:0) + Dodecanoate (n-C12:0) + H+ in the periplasm. Phospholipase A1 (phosphatidylethanolamine, n-C12:0) (periplasm), no gene assigned.
- H2O + Phosphatidylethanolamine (ditetradecanoyl, n-C14:0) => 2-Acyl-sn-glycero-3-phosphoethanolamine (n-C14:0) + H+ + Tetradecanoate (n-C14:0) in the periplasm. Phospholipase A1 (phosphatidylethanolamine, n-C14:0) (periplasm), no gene assigned.
- H2O + Phosphatidylethanolamine (ditetradec-7-enoyl, n-C14:1) => 2-Acyl-sn-glycero-3-phosphoethanolamine (n-C14:1) + H+ + Tetradecenoate (n-C14:1) in the periplasm. Phospholipase A1 (phosphatidylethanolamine, n-C14:1) (periplasm), no gene assigned.
- H2O + Phosphatidylethanolamine (dihexadec-9enoyl, n-C16:1) => 2-Acyl-sn-glycero-3-phosphoethanolamine (n-C16:1) + H+ + Hexadecenoate (n-C16:1) in the periplasm. Phospholipase A1 (phosphatidylethanolamine, n-C16:1) (periplasm), no gene assigned.
- H2O + Phosphatidylethanolamine (dioctadec-11-enoyl, n-C18:1) => 2-Acyl-sn-glycero-3-phosphoethanolamine (n-C18:1) + H+ + Octadecenoate (n-C18:1) in the periplasm. Phospholipase A1 (phosphatidylethanolamine, n-C18:1) (periplasm), no gene assigned.
- H2O + Phosphatidylethanolamine (didodecanoyl, n-C12:0) => 1-Acyl-sn-glycero-3-phosphoethanolamine (n-C12:0) + Dodecanoate (n-C12:0) + H+ in the periplasm. Phospholipase A2 (phosphatidylethanolamine, n-C12:0) (periplasm), no gene assigned.
- 1-Acyl-sn-glycero-3-phosphoethanolamine (n-C12:0) + H2O => Dodecanoate (n-C12:0) + Sn-Glycero-3-phosphoethanolamine + H+ in the periplasm. Lysophospholipase L1 (2-acylglycerophosphoethanolamine, n-C12:0) (periplasm), no gene assigned.
- H2O + Phosphatidylethanolamine (ditetradecanoyl, n-C14:0) => 1-Acyl-sn-glycero-3-phosphoethanolamine (n-C14:0) + H+ + Tetradecanoate (n-C14:0) in the periplasm. Phospholipase A2 (phosphatidylethanolamine, n-C14:0) (periplasm), no gene assigned.
- 1-Acyl-sn-glycero-3-phosphoethanolamine (n-C14:0) + H2O => Sn-Glycero-3-phosphoethanolamine + H+ + Tetradecanoate (n-C14:0) in the periplasm. Lysophospholipase L1 (2-acylglycerophosphoethanolamine, n-C14:0) (periplasm), no gene assigned.
- H2O + Phosphatidylethanolamine (dihexadecanoyl, n-C16:0) => 1-Acyl-sn-glycero-3-phosphoethanolamine (n-C16:0) + H+ + Hexadecanoate (n-C16:0) in the periplasm. Phospholipase A2 (phosphatidylethanolamine, n-C16:0) (periplasm), no gene assigned.
- 1-Acyl-sn-glycero-3-phosphoethanolamine (n-C16:0) + H2O => Sn-Glycero-3-phosphoethanolamine + H+ + Hexadecanoate (n-C16:0) in the periplasm. Lysophospholipase L1 (2-acylglycerophosphoethanolamine, n-C16:0) (periplasm), no gene assigned.
- H2O + Phosphatidylethanolamine (dioctadecanoyl, n-C18:0) => 1-Acyl-sn-glycero-3-phosphoethanolamine (n-C18:0) + H+ + Octadecanoate (n-C18:0) in the periplasm. Phospholipase A2 (phosphatidylethanolamine, n-C18:0) (periplasm), no gene assigned.
- 1-Acyl-sn-glycero-3-phosphoethanolamine (n-C18:0) + H2O => Sn-Glycero-3-phosphoethanolamine + H+ + Octadecanoate (n-C18:0) in the periplasm. Lysophospholipase L1 (2-acylglycerophosphoethanolamine, n-C18:0) (periplasm), no gene assigned.